iNS937 (AdrianoSilva19/Lipid_GEM): Inositol phosphate metabolism
Organism: an organism or community that the file does not name
18 reactions and 8 genes.

- ATP + 1D-myo-Inositol 1,4,5-trisphosphate => ADP + H+ + 1D-myo-Inositol 1,4,5,6-tetrakisphosphate in the cytoplasm. ATP:1D-myo-inositol-1,4,5-trisphosphate 6-phosphotransferase, encoded by NSV4U003711.m.20359.
- ATP + H+ + 1D-myo-Inositol 1,4,5,6-tetrakisphosphate => ADP + 1D-myo-Inositol 1,3,4,5,6-pentakisphosphate in the cytoplasm. ATP:1D-myo-Inositol 1,4,5,6-tetrakisphosphate phosphotransferase, encoded by NSV4U003711.m.20359.
- ATP + 1D-myo-Inositol 1,4,5-trisphosphate => ADP + H+ + 1D-myo-Inositol 1,4,5,6-tetrakisphosphate in the nucleus. ATP:1D-myo-inositol-1,4,5-trisphosphate 6-phosphotransferase, nucleus, encoded by NSV4U003711.m.20359.
- ATP + H+ + 1D-myo-Inositol 1,4,5,6-tetrakisphosphate => ADP + 1D-myo-Inositol 1,3,4,5,6-pentakisphosphate in the nucleus. ATP:1D-myo-Inositol 1,4,5,6-tetrakisphosphate phosphotransferase, nucleus, encoded by NSV4U003711.m.20359.
- ATP + H+ + 1D-myo-Inositol 1,3,4,6-tetrakisphosphate => ADP + 1D-myo-Inositol 1,3,4,5,6-pentakisphosphate in the cytoplasm. inositol-tetrakisphosphate 5-kinase, encoded by NSV4U003711.m.20359.
- H2O + 1D-myo-Inositol 1,3,4,5-tetrakisphosphate => 1D-myo-Inositol 1,3,4-trisphosphate + Phosphate in the cytoplasm. D-myo-Inositol 1,3,4,5-tetrakisphosphate 5-phosphohydrolase, encoded by evm.model.NODE_17884_length_137494_cov_25.776928.3.
- H2O + 1D-myo-Inositol 1,3,4-trisphosphate => 1D-myo-Inositol 3,4-bisphosphate + Phosphate in the cytoplasm. D-myo-Inositol 1,3,4-trisphosphate 1-phosphohydrolase, encoded by NSV4U009545.m.28326.
- H2O + 1D-myo-Inositol 1,3,4,5-tetrakisphosphate => 1D-myo-Inositol 1,3,4-trisphosphate + Phosphate in the nucleus. D-myo-Inositol 1,3,4,5-tetrakisphosphate 5-phosphohydrolase, nucleus, encoded by evm.model.NODE_17884_length_137494_cov_25.776928.3.
- H2O + 1D-myo-Inositol 1-phosphate => myo-Inositol + Phosphate in the cytoplasm. 1D-myo-Inositol 1-phosphate phosphohydrolase (EC 3.1.3.25), encoded by NSV4U007246.m.25392.
- myo-Inositol + O2 => D-Glucuronate + H+ + H2O in the cytoplasm. myo-Inositol:oxygen oxidoreductase, encoded by evm.model.NODE_929_length_10025_cov_36.224537.1.
- alpha-D-glucose 6 phosphate => 1D-myo-Inositol 3-phosphate in the cytoplasm. myo-inositol-3-phosphate synthase (g6p-A), encoded by evm.model.NODE_2730_length_33101_cov_31.939217.8.
- H2O + 1D-myo-Inositol 3-phosphate => myo-Inositol + Phosphate in the cytoplasm. 1D-myo-Inositol 3-phosphate phosphohydrolase (EC 3.1.3.25), encoded by NSV4U007246.m.25392.
- beta-D-glucose 6-phosphate => 1D-myo-Inositol 3-phosphate in the cytoplasm. myo-inositol-3-phosphate synthase (g6p-B) (EC 5.5.1.4), encoded by evm.model.NODE_2730_length_33101_cov_31.939217.8.
- H2O + 1D-myo-Inositol 1,4,5-trisphosphate => 1D-myo-Inositol 1,4-bisphosphate + Phosphate in the cytoplasm. D-myo-Inositol-1,4,5-trisphosphate 5-phosphohydrolase, encoded by evm.model.NODE_17884_length_137494_cov_25.776928.3.
- H2O + 1D-myo-Inositol 1,4-bisphosphate => 1D-myo-Inositol 4-phosphate + Phosphate in the cytoplasm. D-myo-Inositol-1,4-bisphosphate 1-phosphohydrolase, encoded by NSV4U009545.m.28326.
- H2O + 1D-myo-Inositol 4-phosphate => myo-Inositol + Phosphate in the cytoplasm. 1D-myo-Inositol 4-phosphate phosphohydrolase (EC 3.1.3.25), encoded by NSV4U007246.m.25392.
- H2O + 1D-myo-Inositol 1,4,5-trisphosphate => 1D-myo-Inositol 1,4-bisphosphate + Phosphate in the nucleus. D-myo-Inositol-1,4,5-trisphosphate 5-phosphohydrolase, nucleus, encoded by evm.model.NODE_17884_length_137494_cov_25.776928.3.
- CoA + Malonate semialdehyde + NAD+ => Acetyl-CoA + CO2 + NADH in the mitochondrion. methylmalonate-semialdehyde dehydrogenase (acylating), encoded by evm.model.NODE_7521_length_97004_cov_27.179478.30 or NSV4U004025.m.20877.

Genes: NSV4U003711.m.20359, evm.model.NODE_17884_length_137494_cov_25.776928.3, NSV4U009545.m.28326, NSV4U007246.m.25392, evm.model.NODE_2730_length_33101_cov_31.939217.8, evm.model.NODE_929_length_10025_cov_36.224537.1, evm.model.NODE_7521_length_97004_cov_27.179478.30, NSV4U004025.m.20877